Arachidonic acid metabolism in Corynebacterium aurimucosum ATCC 700975
Subsystem of 548476.3 (emmamglass/ProbioticsAndWomensHealth), a genome-scale metabolic model of Corynebacterium aurimucosum ATCC 700975. It holds 4 reactions and 1 gene.
The model file names no subsystems; reactions are grouped by the subsystem or pathway that their identifiers have in BiGG, VMH, KEGG or MetaCyc, so a group may be only a fragment of its pathway.
The model names genes by KEGG entries, such as masy:DPH57_08340. These are probably homologs, not this organism's own genes.

- 5,6-DHET => 5,6-EET + H2O in the cytosol. 5,6-EET hydrolase (EC 3.3.2.10), encoded by masy:DPH57_08340.
- 11,12-DHET => 11,12-EET + H2O in the cytosol. 11,12-EET hydrolase (EC 3.3.2.10), encoded by masy:DPH57_08340.
- 8,9-DHET => 8,9-EET + H2O in the cytosol. 8,9-EET hydrolase (EC 3.3.2.10), encoded by masy:DPH57_08340.
- 14,15-DHET => 14,15-EET + H2O in the cytosol. 14,15-EET hydrolase (EC 3.3.2.10), encoded by masy:DPH57_08340.